KBase model GCF_000284075.1: Pyrimidine metabolism
Organism: Rickettsia rhipicephali str. 3-7-female6-CWPP
22 reactions and 15 genes.
The model file names no subsystems; reactions are grouped by the subsystem or pathway that their identifiers have in BiGG, VMH, KEGG or MetaCyc, so a group may be only a fragment of its pathway.

- ATP + CMP + H+ <-> ADP + CDP in the cytosol. ATP:CMP phosphotransferase (EC 2.7.4.14, 2.7.4.25), encoded by MCC_RS04255.
- CDP + trdrd -> H2O + dCDP + trdox in the cytosol. 2'-Deoxycytidine diphosphate:oxidized-thioredoxin 2'-oxidoreductase (EC 1.17.4.1), encoded by MCC_RS03925 or MCC_RS03915.
- ATP + dCDP <-> ADP + dCTP in the cytosol. ATP:dCDP phosphotransferase (EC 2.7.4.6), encoded by MCC_RS00925.
- H2O + H+ + dCTP -> NH3 + dUTP in the cytosol. dCTP aminohydrolase (EC 3.5.4.13), encoded by MCC_RS01020.
- ATP + dUDP <-> ADP + dUTP in the cytosol. ATP:dUDP phosphotransferase (EC 2.7.4.6), encoded by MCC_RS00925.
- H2O + dUTP -> PPi + 2 H+ + dUMP in the cytosol. dUTP nucleotidohydrolase (EC 3.6.1.19, 3.6.1.23), encoded by MCC_RS03410.
- 5-10-Methylenetetrahydrofolate + dUMP + FADH2 -> FAD + H+ + Tetrahydrofolate + dTMP in the cytosol. 5,10-methylenetetrahydrofolate,NADPH:dUMP C-methyltransferase (EC 2.1.1.148), no gene assigned.
- ATP + H+ + dTMP <-> ADP + dTDP in the cytosol. ATP:dTMP phosphotransferase (EC 2.7.4.12, 2.7.4.13, 2.7.4.9), encoded by MCC_RS05940.
- ATP + dTDP <-> ADP + TTP in the cytosol. ATP:dTDP phosphotransferase (EC 2.7.4.6), encoded by MCC_RS00925.
- ATP + H+ + dCMP <-> ADP + dCDP in the cytosol. ATP:dCMP phosphotransferase (EC 2.7.4.14, 2.7.4.25), encoded by MCC_RS04255.
- NADPH + H+ + trdox <-> NADP + trdrd in the cytosol. NADPH:oxidized-thioredoxin oxidoreductase (EC 1.6.4.5, 1.8.1.9), encoded by MCC_RS03755 and MCC_RS03850.
- UDP + trdrd -> H2O + dUDP + trdox in the cytosol. 2'-Deoxyuridine 5'-diphosphate:oxidized-thioredoxin 2'-oxidoreductase (EC 1.17.4.1), encoded by MCC_RS03925 or MCC_RS03915.
- ATP + CDP <-> ADP + CTP in the cytosol. ATP:CDP phosphotransferase (EC 2.7.4.6), encoded by MCC_RS00925.
- H2O + CTP + H+ -> NH3 + UTP in the cytosol. CTP aminohydrolase (EC 3.5.4.13), encoded by MCC_RS01020.
- ATP + UDP <-> ADP + UTP in the cytosol. ATP:UDP phosphotransferase (EC 2.7.4.6), encoded by MCC_RS00925.
- ITP + Cytidine <-> CMP + H+ + IDP in the cytosol. ITP:cytidine 5'-phosphotransferase (EC 2.7.1.48), encoded by MCC_RS04255.
- Uracil + ribose-5-phosphate -> H2O + Pseudouridine 5'-phosphate in the cytosol. uracil hydro-lyase (adding D-ribose 5-phosphate;pseudouridine-5'-phosphate-forming) (EC 3.2.-.-, 4.2.1.70), encoded by (MCC_RS00405 and MCC_RS04000) or (MCC_RS04745 and MCC_RS00155 and MCC_RS02340).
- H2O + UppppU -> UTP + H+ + UMP in the cytosol. P1,P4-bis(5'-uridyl)-tetraphosphate uridylohydrolase (EC 3.6.1.17), encoded by MCC_RS02790.
- H+ + N-Carbamoyl-L-aspartate -> H2O + S-Dihydroorotate in the cytosol. (S)-Dihydroorotate amidohydrolase (EC 3.5.2.3), no gene assigned.
- O2 + S-Dihydroorotate -> H2O2 + Orotate in the cytosol. (S)-dihydroorotate:fumarate oxidoreductase (EC 1.3.3.1, 1.3.98.1), no gene assigned.
- PRPP + Orotate -> PPi + H+ + Orotidylic acid in the cytosol. Orotidine-5'-phosphate:diphosphate phospho-alpha-D-ribosyl-transferase (EC 2.4.2.10), no gene assigned.
- H+ + Orotidylic acid -> CO2 + UMP in the cytosol. orotidine-5'-phosphate carboxy-lyase (UMP-forming) (EC 4.1.1.23), no gene assigned.